1236608.7 (emmamglass/PATHGENN): Selenocompound metabolism
Organism: Moraxella catarrhalis BBH18
5 reactions and 16 genes.
The model file names no subsystems; reactions are grouped by the subsystem or pathway that their identifiers have in BiGG, VMH, KEGG or MetaCyc, so a group may be only a fragment of its pathway.
Gene identifiers with a prefix, such as rbs:RHODOSMS8_02759, appear to be sequence matches in KEGG and can belong to other species.

reaction | equation | compartment | EC | gene rule | PMID
ATP:selenate adenylyltransferase | Selenate + ATP ⇌ PPi + Adenylylselenate | cytosol | 2.7.7.4 | rbs:RHODOSMS8_02759 or ckl:CKL_1795 or mct:MCR_0097 or ard:AXF14_08525 or nja:NSJP_1464 or mct:MCR_0096 or rpe:RPE_1761 or maqu:Maq22A_c18930 or sno:Snov_3279 | -
Hydrogen selenide:NADP+ oxidoreductase | Selenite + 3 NADPH + 4 H+ ⇌ Selenide + 3 H2O + 3 NADP | cytosol | 1.8.1.-, 1.8.1.9 | tsm:ASU32_13775 or sfu:Sfum_3874 or mct:MCR_0230 or nat:NJ7G_1520 or ipo:Ilyop_2474 | -
methaneselenol:NADP+ oxidoreductase | Methylselenic acid + 2 NADPH + 3 H+ ⇌ Methaneselenol + 2 H2O + 2 NADP | cytosol | 1.8.1.9 | tsm:ASU32_13775 or sfu:Sfum_3874 or mct:MCR_0230 or nat:NJ7G_1520 or ipo:Ilyop_2474 | -
Selenocystathionine L-homocysteine-lyase (deaminating) | Selenocystathionine + H2O ⇌ Selenohomocysteine + NH3 + Pyruvate | cytosol | 4.4.1.8 | mct:MCR_0048 | -
5-methyltetrahydropteroyltri-L-glutamate:L-selenohomocysteine Se-methyltransferase | 5-Methyltetrahydropteroyltri-L-glutamate + Selenohomocysteine ⇌ Tetrahydropteroyltri-L-glutamate + Selenomethionine | cytosol | 2.1.1.13, 2.1.1.14 | mct:MCR_1467 | -

Genes: rbs:RHODOSMS8_02759, ckl:CKL_1795, mct:MCR_0097, ard:AXF14_08525, nja:NSJP_1464, mct:MCR_0096, rpe:RPE_1761, maqu:Maq22A_c18930, sno:Snov_3279, tsm:ASU32_13775, sfu:Sfum_3874, mct:MCR_0230, nat:NJ7G_1520, ipo:Ilyop_2474, mct:MCR_0048, mct:MCR_1467